Reactions with no subsystem in Homo sapiens (part 35 of 100)
Subsystem of ecHuman-GEM-integrated (HanhanXioyoge/ECOMAP), a genome-scale metabolic model of Homo sapiens. It holds 24260 reactions and 1890 genes.

- GSH + trichloroethene -> hydrochloride + S-(1,2-dichlorovinyl)glutathione in the cytosol. trichloroethene:glutathione S-(1,2-dichlorovinyl)transferase (EC 2.5.1.18), encoded by GSTO1.
- bromobenzene-3,4-oxide + GSH + H+ -> 3,4-dihydro-3-hydroxy-4-S-glutathionyl bromobenzene in the cytosol. 3,4-dihydro-3-hydroxy-4-S-glutathionyl bromobenzene glutathione-lyase (epoxide-forming) (EC 2.5.1.18), encoded by MGST1.
- bromobenzene-3,4-oxide + GSH + H+ -> 3,4-dihydro-3-hydroxy-4-S-glutathionyl bromobenzene in the cytosol. 3,4-dihydro-3-hydroxy-4-S-glutathionyl bromobenzene glutathione-lyase (epoxide-forming) (EC 2.5.1.18), encoded by GSTM4.
- bromobenzene-3,4-oxide + GSH + H+ -> 3,4-dihydro-3-hydroxy-4-S-glutathionyl bromobenzene in the cytosol. 3,4-dihydro-3-hydroxy-4-S-glutathionyl bromobenzene glutathione-lyase (epoxide-forming) (EC 2.5.1.18), encoded by GSTA4.
- bromobenzene-3,4-oxide + GSH + H+ -> 3,4-dihydro-3-hydroxy-4-S-glutathionyl bromobenzene in the cytosol. 3,4-dihydro-3-hydroxy-4-S-glutathionyl bromobenzene glutathione-lyase (epoxide-forming) (EC 2.5.1.18), encoded by GSTA3.
- bromobenzene-3,4-oxide + GSH + H+ -> 3,4-dihydro-3-hydroxy-4-S-glutathionyl bromobenzene in the cytosol. 3,4-dihydro-3-hydroxy-4-S-glutathionyl bromobenzene glutathione-lyase (epoxide-forming) (EC 2.5.1.18), encoded by GSTA5.
- bromobenzene-3,4-oxide + GSH + H+ -> 3,4-dihydro-3-hydroxy-4-S-glutathionyl bromobenzene in the cytosol. 3,4-dihydro-3-hydroxy-4-S-glutathionyl bromobenzene glutathione-lyase (epoxide-forming) (EC 2.5.1.18), encoded by GSTK1.
- dopamine-O-quinone + H2O2 -> dopaminochrome + H+ + 2 H2O in the cytosol. MAR06813_EXP_2 (EC 1.11.1.7, 1.11.1.8, 1.11.2.2), encoded by TPO.
- dopamine-O-quinone + H2O2 -> dopaminochrome + H+ + 2 H2O in the cytosol. MAR06813_EXP_3 (EC 1.11.1.7, 1.11.1.8, 1.11.2.2), encoded by PRDX6.
- dopamine-O-quinone + H2O2 -> dopaminochrome + H+ + 2 H2O in the cytosol. MAR06813_EXP_4 (EC 1.11.1.7, 1.11.1.8, 1.11.2.2), encoded by EPX.
- dopamine-O-quinone + H2O2 -> dopaminochrome + H+ + 2 H2O in the cytosol. MAR06813_EXP_5 (EC 1.11.1.7, 1.11.1.8, 1.11.2.2), encoded by LPO.
- dopamine + H2O2 -> dopamine-O-quinone + 2 H2O in the cytosol. MAR06808_EXP_2 (EC 1.11.1.7), encoded by EPX.
- dopamine + H2O2 -> dopamine-O-quinone + 2 H2O in the cytosol. MAR06808_EXP_3 (EC 1.11.1.7), encoded by PXDN.
- dopamine + H2O2 -> dopamine-O-quinone + 2 H2O in the cytosol. MAR06808_EXP_4 (EC 1.11.1.7), encoded by LPO.
- dopamine + PAPS -> H+ + PAP + Dopamine 4-O-Sulphate in the cytosol. Dopamine 4-O-Sulfotransferase (EC 2.8.2.1), encoded by SULT1A1.
- dopamine + PAPS -> H+ + PAP + Dopamine 4-O-Sulphate in the cytosol. Dopamine 4-O-Sulfotransferase (EC 2.8.2.1), encoded by SULT1A3.
- dopamine + UDP-glucuronate -> H+ + UDP + Dopamine-4-O-Glucuronide in the cytosol. Dopamine 4-O-Glucuronidation (EC 2.4.1.17), encoded by CHPF and CHSY1.
- dopamine + UDP-glucuronate -> H+ + UDP + Dopamine-4-O-Glucuronide in the cytosol. Dopamine 4-O-Glucuronidation (EC 2.4.1.17), encoded by CSGALNACT1.
- dopamine + UDP-glucuronate -> H+ + UDP + Dopamine-4-O-Glucuronide in the cytosol. Dopamine 4-O-Glucuronidation (EC 2.4.1.17), encoded by CSGALNACT2.
- dopamine + UDP-glucuronate -> H+ + UDP + Dopamine-4-O-Glucuronide in the cytosol. Dopamine 4-O-Glucuronidation (EC 2.4.1.17), encoded by CHSY3.
- dopamine + UDP-glucuronate -> H+ + UDP + Dopamine-3-O-Glucuronide in the cytosol. Dopamine 3-O-Glucuronidation (EC 2.4.1.17), encoded by CHPF and CHSY1.
- dopamine + UDP-glucuronate -> H+ + UDP + Dopamine-3-O-Glucuronide in the cytosol. Dopamine 3-O-Glucuronidation (EC 2.4.1.17), encoded by CSGALNACT1.
- dopamine + UDP-glucuronate -> H+ + UDP + Dopamine-3-O-Glucuronide in the cytosol. Dopamine 3-O-Glucuronidation (EC 2.4.1.17), encoded by CSGALNACT2.
- dopamine + UDP-glucuronate -> H+ + UDP + Dopamine-3-O-Glucuronide in the cytosol. Dopamine 3-O-Glucuronidation (EC 2.4.1.17), encoded by CHSY3.
- 2 dopamine + O2 -> 2 dopamine-O-quinone + 2 H2O in the cytosol. Tyrosinase: Dopamine Oxidation (EC 1.14.18.1), encoded by TYR.
- formaldehyde + noradrenaline -> 4,6,7-trihydroxy-1,2,3,4-tetrahydroisoquinoline + H2O in the cytosol. (reversible), no gene assigned.
- 4,6,7-trihydroxy-1,2,3,4-tetrahydroisoquinoline + H2O -> formaldehyde + noradrenaline in the cytosol. MAR06742, no gene assigned.
- formaldehyde + GSH + NAD+ -> formylglutathione + H+ + NADH in the cytosol. MAR08530_EXP_1 (EC 1.1.1.1), encoded by ADHFE1.
- formylglutathione + H2O -> formate + GSH + H+ in the cytosol. S-Formylglutathione hydrolase (EC 3.1.2.12), encoded by ESD.
- bromobenzene-3,4-oxide + GSH + H+ -> 3,4-dihydro-3-hydroxy-4-S-glutathionyl bromobenzene in the cytosol. 3,4-dihydro-3-hydroxy-4-S-glutathionyl bromobenzene glutathione-lyase (epoxide-forming) (EC 2.5.1.18), encoded by GSTM2.
- bromobenzene-3,4-oxide + GSH + H+ -> 3,4-dihydro-3-hydroxy-4-S-glutathionyl bromobenzene in the cytosol. 3,4-dihydro-3-hydroxy-4-S-glutathionyl bromobenzene glutathione-lyase (epoxide-forming) (EC 2.5.1.18), encoded by GSTA1.
- bromobenzene-3,4-oxide + GSH + H+ -> 3,4-dihydro-3-hydroxy-4-S-glutathionyl bromobenzene in the cytosol. 3,4-dihydro-3-hydroxy-4-S-glutathionyl bromobenzene glutathione-lyase (epoxide-forming) (EC 2.5.1.18), encoded by GSTA2.
- bromobenzene-3,4-oxide + GSH + H+ -> 3,4-dihydro-3-hydroxy-4-S-glutathionyl bromobenzene in the cytosol. 3,4-dihydro-3-hydroxy-4-S-glutathionyl bromobenzene glutathione-lyase (epoxide-forming) (EC 2.5.1.18), encoded by GSTO2.
- bromobenzene-3,4-oxide + GSH + H+ -> 3,4-dihydro-3-hydroxy-4-S-glutathionyl bromobenzene in the cytosol. 3,4-dihydro-3-hydroxy-4-S-glutathionyl bromobenzene glutathione-lyase (epoxide-forming) (EC 2.5.1.18), encoded by GSTP1.
- bromobenzene-3,4-oxide + GSH + H+ -> 3,4-dihydro-3-hydroxy-4-S-glutathionyl bromobenzene in the cytosol. 3,4-dihydro-3-hydroxy-4-S-glutathionyl bromobenzene glutathione-lyase (epoxide-forming) (EC 2.5.1.18), encoded by MGST2.
- bromobenzene-3,4-oxide + GSH + H+ -> 3,4-dihydro-3-hydroxy-4-S-glutathionyl bromobenzene in the cytosol. 3,4-dihydro-3-hydroxy-4-S-glutathionyl bromobenzene glutathione-lyase (epoxide-forming) (EC 2.5.1.18), encoded by GSTM1.
- bromobenzene-3,4-oxide + GSH + H+ -> 3,4-dihydro-3-hydroxy-4-S-glutathionyl bromobenzene in the cytosol. 3,4-dihydro-3-hydroxy-4-S-glutathionyl bromobenzene glutathione-lyase (epoxide-forming) (EC 2.5.1.18), encoded by GSTM5.
- bromobenzene-3,4-oxide + GSH + H+ -> 3,4-dihydro-3-hydroxy-4-S-glutathionyl bromobenzene in the cytosol. 3,4-dihydro-3-hydroxy-4-S-glutathionyl bromobenzene glutathione-lyase (epoxide-forming) (EC 2.5.1.18), encoded by GSTM3.
- bromobenzene-3,4-oxide + GSH + H+ -> 3,4-dihydro-3-hydroxy-4-S-glutathionyl bromobenzene in the cytosol. 3,4-dihydro-3-hydroxy-4-S-glutathionyl bromobenzene glutathione-lyase (epoxide-forming) (EC 2.5.1.18), encoded by MGST3.
- bromobenzene-3,4-oxide + GSH + H+ -> 3,4-dihydro-3-hydroxy-4-S-glutathionyl bromobenzene in the cytosol. 3,4-dihydro-3-hydroxy-4-S-glutathionyl bromobenzene glutathione-lyase (epoxide-forming) (EC 2.5.1.18), encoded by GSTO1.
- bromobenzene-2,3-oxide + GSH + H+ -> 2,3-dihydro-2-S-glutathionyl-3-hydroxy bromobenzene in the cytosol. 2,3-dihydro-2-S-glutathionyl-3-hydroxy bromobenzene glutathione-lyase (epoxide-forming) (EC 2.5.1.18), encoded by MGST1.
- bromobenzene-2,3-oxide + GSH + H+ -> 2,3-dihydro-2-S-glutathionyl-3-hydroxy bromobenzene in the cytosol. 2,3-dihydro-2-S-glutathionyl-3-hydroxy bromobenzene glutathione-lyase (epoxide-forming) (EC 2.5.1.18), encoded by GSTM4.
- bromobenzene-2,3-oxide + GSH + H+ -> 2,3-dihydro-2-S-glutathionyl-3-hydroxy bromobenzene in the cytosol. 2,3-dihydro-2-S-glutathionyl-3-hydroxy bromobenzene glutathione-lyase (epoxide-forming) (EC 2.5.1.18), encoded by GSTA4.
- bromobenzene-2,3-oxide + GSH + H+ -> 2,3-dihydro-2-S-glutathionyl-3-hydroxy bromobenzene in the cytosol. 2,3-dihydro-2-S-glutathionyl-3-hydroxy bromobenzene glutathione-lyase (epoxide-forming) (EC 2.5.1.18), encoded by GSTA3.
- bromobenzene-2,3-oxide + GSH + H+ -> 2,3-dihydro-2-S-glutathionyl-3-hydroxy bromobenzene in the cytosol. 2,3-dihydro-2-S-glutathionyl-3-hydroxy bromobenzene glutathione-lyase (epoxide-forming) (EC 2.5.1.18), encoded by GSTA5.
- bromobenzene-2,3-oxide + GSH + H+ -> 2,3-dihydro-2-S-glutathionyl-3-hydroxy bromobenzene in the cytosol. 2,3-dihydro-2-S-glutathionyl-3-hydroxy bromobenzene glutathione-lyase (epoxide-forming) (EC 2.5.1.18), encoded by GSTK1.
- bromobenzene-2,3-oxide + GSH + H+ -> 2,3-dihydro-2-S-glutathionyl-3-hydroxy bromobenzene in the cytosol. 2,3-dihydro-2-S-glutathionyl-3-hydroxy bromobenzene glutathione-lyase (epoxide-forming) (EC 2.5.1.18), encoded by GSTM2.
- bromobenzene-2,3-oxide + GSH + H+ -> 2,3-dihydro-2-S-glutathionyl-3-hydroxy bromobenzene in the cytosol. 2,3-dihydro-2-S-glutathionyl-3-hydroxy bromobenzene glutathione-lyase (epoxide-forming) (EC 2.5.1.18), encoded by GSTA1.
- bromobenzene-2,3-oxide + GSH + H+ -> 2,3-dihydro-2-S-glutathionyl-3-hydroxy bromobenzene in the cytosol. 2,3-dihydro-2-S-glutathionyl-3-hydroxy bromobenzene glutathione-lyase (epoxide-forming) (EC 2.5.1.18), encoded by GSTA2.
- bromobenzene-2,3-oxide + GSH + H+ -> 2,3-dihydro-2-S-glutathionyl-3-hydroxy bromobenzene in the cytosol. 2,3-dihydro-2-S-glutathionyl-3-hydroxy bromobenzene glutathione-lyase (epoxide-forming) (EC 2.5.1.18), encoded by GSTO2.
- bromobenzene-2,3-oxide + GSH + H+ -> 2,3-dihydro-2-S-glutathionyl-3-hydroxy bromobenzene in the cytosol. 2,3-dihydro-2-S-glutathionyl-3-hydroxy bromobenzene glutathione-lyase (epoxide-forming) (EC 2.5.1.18), encoded by GSTP1.
- bromobenzene-2,3-oxide + GSH + H+ -> 2,3-dihydro-2-S-glutathionyl-3-hydroxy bromobenzene in the cytosol. 2,3-dihydro-2-S-glutathionyl-3-hydroxy bromobenzene glutathione-lyase (epoxide-forming) (EC 2.5.1.18), encoded by MGST2.
- bromobenzene-2,3-oxide + GSH + H+ -> 2,3-dihydro-2-S-glutathionyl-3-hydroxy bromobenzene in the cytosol. 2,3-dihydro-2-S-glutathionyl-3-hydroxy bromobenzene glutathione-lyase (epoxide-forming) (EC 2.5.1.18), encoded by GSTM1.
- bromobenzene-2,3-oxide + GSH + H+ -> 2,3-dihydro-2-S-glutathionyl-3-hydroxy bromobenzene in the cytosol. 2,3-dihydro-2-S-glutathionyl-3-hydroxy bromobenzene glutathione-lyase (epoxide-forming) (EC 2.5.1.18), encoded by GSTM5.
- bromobenzene-2,3-oxide + GSH + H+ -> 2,3-dihydro-2-S-glutathionyl-3-hydroxy bromobenzene in the cytosol. 2,3-dihydro-2-S-glutathionyl-3-hydroxy bromobenzene glutathione-lyase (epoxide-forming) (EC 2.5.1.18), encoded by GSTM3.
- bromobenzene-2,3-oxide + GSH + H+ -> 2,3-dihydro-2-S-glutathionyl-3-hydroxy bromobenzene in the cytosol. 2,3-dihydro-2-S-glutathionyl-3-hydroxy bromobenzene glutathione-lyase (epoxide-forming) (EC 2.5.1.18), encoded by MGST3.
- bromobenzene-2,3-oxide + GSH + H+ -> 2,3-dihydro-2-S-glutathionyl-3-hydroxy bromobenzene in the cytosol. 2,3-dihydro-2-S-glutathionyl-3-hydroxy bromobenzene glutathione-lyase (epoxide-forming) (EC 2.5.1.18), encoded by GSTO1.
- 1-nitronaphthalene-5,6-oxide + GSH + H+ -> 1-nitro-5-hydroxy-6-glutathionyl-5,6-dihydronaphthalene in the cytosol. 1-nitro-5-hydroxy-6-glutathionyl-5,6-dihydronaphthalene glutathione-lyase (epoxide-forming) (EC 2.5.1.18), encoded by MGST1.
- 1-nitronaphthalene-5,6-oxide + GSH + H+ -> 1-nitro-5-hydroxy-6-glutathionyl-5,6-dihydronaphthalene in the cytosol. 1-nitro-5-hydroxy-6-glutathionyl-5,6-dihydronaphthalene glutathione-lyase (epoxide-forming) (EC 2.5.1.18), encoded by GSTM4.
- 1-nitronaphthalene-5,6-oxide + GSH + H+ -> 1-nitro-5-hydroxy-6-glutathionyl-5,6-dihydronaphthalene in the cytosol. 1-nitro-5-hydroxy-6-glutathionyl-5,6-dihydronaphthalene glutathione-lyase (epoxide-forming) (EC 2.5.1.18), encoded by GSTA4.
- 1-nitronaphthalene-5,6-oxide + GSH + H+ -> 1-nitro-5-hydroxy-6-glutathionyl-5,6-dihydronaphthalene in the cytosol. 1-nitro-5-hydroxy-6-glutathionyl-5,6-dihydronaphthalene glutathione-lyase (epoxide-forming) (EC 2.5.1.18), encoded by GSTA3.
- 1-nitronaphthalene-5,6-oxide + GSH + H+ -> 1-nitro-5-hydroxy-6-glutathionyl-5,6-dihydronaphthalene in the cytosol. 1-nitro-5-hydroxy-6-glutathionyl-5,6-dihydronaphthalene glutathione-lyase (epoxide-forming) (EC 2.5.1.18), encoded by GSTA5.
- 1-nitronaphthalene-5,6-oxide + GSH + H+ -> 1-nitro-5-hydroxy-6-glutathionyl-5,6-dihydronaphthalene in the cytosol. 1-nitro-5-hydroxy-6-glutathionyl-5,6-dihydronaphthalene glutathione-lyase (epoxide-forming) (EC 2.5.1.18), encoded by GSTK1.
- 1-nitronaphthalene-5,6-oxide + GSH + H+ -> 1-nitro-5-hydroxy-6-glutathionyl-5,6-dihydronaphthalene in the cytosol. 1-nitro-5-hydroxy-6-glutathionyl-5,6-dihydronaphthalene glutathione-lyase (epoxide-forming) (EC 2.5.1.18), encoded by GSTM2.
- 1-nitronaphthalene-5,6-oxide + GSH + H+ -> 1-nitro-5-hydroxy-6-glutathionyl-5,6-dihydronaphthalene in the cytosol. 1-nitro-5-hydroxy-6-glutathionyl-5,6-dihydronaphthalene glutathione-lyase (epoxide-forming) (EC 2.5.1.18), encoded by GSTA1.
- 1-nitronaphthalene-5,6-oxide + GSH + H+ -> 1-nitro-5-hydroxy-6-glutathionyl-5,6-dihydronaphthalene in the cytosol. 1-nitro-5-hydroxy-6-glutathionyl-5,6-dihydronaphthalene glutathione-lyase (epoxide-forming) (EC 2.5.1.18), encoded by GSTA2.
- 1-nitronaphthalene-5,6-oxide + GSH + H+ -> 1-nitro-5-hydroxy-6-glutathionyl-5,6-dihydronaphthalene in the cytosol. 1-nitro-5-hydroxy-6-glutathionyl-5,6-dihydronaphthalene glutathione-lyase (epoxide-forming) (EC 2.5.1.18), encoded by GSTO2.
- 1-nitronaphthalene-5,6-oxide + GSH + H+ -> 1-nitro-5-hydroxy-6-glutathionyl-5,6-dihydronaphthalene in the cytosol. 1-nitro-5-hydroxy-6-glutathionyl-5,6-dihydronaphthalene glutathione-lyase (epoxide-forming) (EC 2.5.1.18), encoded by GSTP1.
- 1-nitronaphthalene-5,6-oxide + GSH + H+ -> 1-nitro-5-hydroxy-6-glutathionyl-5,6-dihydronaphthalene in the cytosol. 1-nitro-5-hydroxy-6-glutathionyl-5,6-dihydronaphthalene glutathione-lyase (epoxide-forming) (EC 2.5.1.18), encoded by MGST2.
- 1-nitronaphthalene-5,6-oxide + GSH + H+ -> 1-nitro-5-hydroxy-6-glutathionyl-5,6-dihydronaphthalene in the cytosol. 1-nitro-5-hydroxy-6-glutathionyl-5,6-dihydronaphthalene glutathione-lyase (epoxide-forming) (EC 2.5.1.18), encoded by GSTM1.
- 1-nitronaphthalene-5,6-oxide + GSH + H+ -> 1-nitro-5-hydroxy-6-glutathionyl-5,6-dihydronaphthalene in the cytosol. 1-nitro-5-hydroxy-6-glutathionyl-5,6-dihydronaphthalene glutathione-lyase (epoxide-forming) (EC 2.5.1.18), encoded by GSTM5.
- 1-nitronaphthalene-5,6-oxide + GSH + H+ -> 1-nitro-5-hydroxy-6-glutathionyl-5,6-dihydronaphthalene in the cytosol. 1-nitro-5-hydroxy-6-glutathionyl-5,6-dihydronaphthalene glutathione-lyase (epoxide-forming) (EC 2.5.1.18), encoded by GSTM3.
- 1-nitronaphthalene-5,6-oxide + GSH + H+ -> 1-nitro-5-hydroxy-6-glutathionyl-5,6-dihydronaphthalene in the cytosol. 1-nitro-5-hydroxy-6-glutathionyl-5,6-dihydronaphthalene glutathione-lyase (epoxide-forming) (EC 2.5.1.18), encoded by MGST3.
- 1-nitronaphthalene-5,6-oxide + GSH + H+ -> 1-nitro-5-hydroxy-6-glutathionyl-5,6-dihydronaphthalene in the cytosol. 1-nitro-5-hydroxy-6-glutathionyl-5,6-dihydronaphthalene glutathione-lyase (epoxide-forming) (EC 2.5.1.18), encoded by GSTO1.
- 1-nitronaphthalene-5,6-oxide + GSH + H+ -> 1-nitro-5-glutathionyl-6-hydroxy-5,6-dihydronaphthalene in the cytosol. 1-nitro-5-glutathionyl-6-hydroxy-5,6-dihydronaphthalene glutathione-lyase (epoxide-forming) (EC 2.5.1.18), encoded by MGST1.
- 1-nitronaphthalene-5,6-oxide + GSH + H+ -> 1-nitro-5-glutathionyl-6-hydroxy-5,6-dihydronaphthalene in the cytosol. 1-nitro-5-glutathionyl-6-hydroxy-5,6-dihydronaphthalene glutathione-lyase (epoxide-forming) (EC 2.5.1.18), encoded by GSTM4.
- 1-nitronaphthalene-5,6-oxide + GSH + H+ -> 1-nitro-5-glutathionyl-6-hydroxy-5,6-dihydronaphthalene in the cytosol. 1-nitro-5-glutathionyl-6-hydroxy-5,6-dihydronaphthalene glutathione-lyase (epoxide-forming) (EC 2.5.1.18), encoded by GSTA4.
- 1-nitronaphthalene-5,6-oxide + GSH + H+ -> 1-nitro-5-glutathionyl-6-hydroxy-5,6-dihydronaphthalene in the cytosol. 1-nitro-5-glutathionyl-6-hydroxy-5,6-dihydronaphthalene glutathione-lyase (epoxide-forming) (EC 2.5.1.18), encoded by GSTA3.
- 1-nitronaphthalene-5,6-oxide + GSH + H+ -> 1-nitro-5-glutathionyl-6-hydroxy-5,6-dihydronaphthalene in the cytosol. 1-nitro-5-glutathionyl-6-hydroxy-5,6-dihydronaphthalene glutathione-lyase (epoxide-forming) (EC 2.5.1.18), encoded by GSTA5.
- formylglutathione + H+ + NADH -> formaldehyde + GSH + NAD+ in the cytosol. (reversible) (EC 1.1.1.1), encoded by ADHFE1.
- formaldehyde + GSH + NAD+ -> formylglutathione + H+ + NADH in the cytosol. MAR08530_EXP_2 (EC 1.1.1.1), encoded by ADH6.
- formylglutathione + H+ + NADH -> formaldehyde + GSH + NAD+ in the cytosol. (reversible) (EC 1.1.1.1), encoded by ADH6.
- formaldehyde + GSH + NAD+ -> formylglutathione + H+ + NADH in the cytosol. MAR08530_EXP_3 (EC 1.1.1.1), encoded by ADH1A.
- formylglutathione + H+ + NADH -> formaldehyde + GSH + NAD+ in the cytosol. (reversible) (EC 1.1.1.1), encoded by ADH1A.
- formaldehyde + GSH + NAD+ -> formylglutathione + H+ + NADH in the cytosol. MAR08530_EXP_4 (EC 1.1.1.1), encoded by ADH7.
- formylglutathione + H+ + NADH -> formaldehyde + GSH + NAD+ in the cytosol. (reversible) (EC 1.1.1.1), encoded by ADH7.
- formaldehyde + GSH + NAD+ -> formylglutathione + H+ + NADH in the cytosol. MAR08530_EXP_5 (EC 1.1.1.1), encoded by ADH1B.
- formylglutathione + H+ + NADH -> formaldehyde + GSH + NAD+ in the cytosol. (reversible) (EC 1.1.1.1), encoded by ADH1B.
- formaldehyde + GSH + NAD+ -> formylglutathione + H+ + NADH in the cytosol. MAR08530_EXP_6 (EC 1.1.1.1), encoded by ADH5.
- formylglutathione + H+ + NADH -> formaldehyde + GSH + NAD+ in the cytosol. (reversible) (EC 1.1.1.1), encoded by ADH5.
- formaldehyde + GSH + NAD+ -> formylglutathione + H+ + NADH in the cytosol. MAR08530_EXP_7 (EC 1.1.1.1), encoded by ADH4.
- formylglutathione + H+ + NADH -> formaldehyde + GSH + NAD+ in the cytosol. (reversible) (EC 1.1.1.1), encoded by ADH4.
- formaldehyde + GSH + NAD+ -> formylglutathione + H+ + NADH in the cytosol. MAR08530_EXP_8 (EC 1.1.1.1), encoded by ADH1C.
- formylglutathione + H+ + NADH -> formaldehyde + GSH + NAD+ in the cytosol. (reversible) (EC 1.1.1.1), encoded by ADH1C.
- 1-nitronaphthalene-5,6-oxide + GSH + H+ -> 1-nitro-5-glutathionyl-6-hydroxy-5,6-dihydronaphthalene in the cytosol. 1-nitro-5-glutathionyl-6-hydroxy-5,6-dihydronaphthalene glutathione-lyase (epoxide-forming) (EC 2.5.1.18), encoded by GSTK1.
- 1-nitronaphthalene-5,6-oxide + GSH + H+ -> 1-nitro-5-glutathionyl-6-hydroxy-5,6-dihydronaphthalene in the cytosol. 1-nitro-5-glutathionyl-6-hydroxy-5,6-dihydronaphthalene glutathione-lyase (epoxide-forming) (EC 2.5.1.18), encoded by GSTM2.
- 1-nitronaphthalene-5,6-oxide + GSH + H+ -> 1-nitro-5-glutathionyl-6-hydroxy-5,6-dihydronaphthalene in the cytosol. 1-nitro-5-glutathionyl-6-hydroxy-5,6-dihydronaphthalene glutathione-lyase (epoxide-forming) (EC 2.5.1.18), encoded by GSTA1.
- 1-nitronaphthalene-5,6-oxide + GSH + H+ -> 1-nitro-5-glutathionyl-6-hydroxy-5,6-dihydronaphthalene in the cytosol. 1-nitro-5-glutathionyl-6-hydroxy-5,6-dihydronaphthalene glutathione-lyase (epoxide-forming) (EC 2.5.1.18), encoded by GSTA2.
- 1-nitronaphthalene-5,6-oxide + GSH + H+ -> 1-nitro-5-glutathionyl-6-hydroxy-5,6-dihydronaphthalene in the cytosol. 1-nitro-5-glutathionyl-6-hydroxy-5,6-dihydronaphthalene glutathione-lyase (epoxide-forming) (EC 2.5.1.18), encoded by GSTO2.
- 1-nitronaphthalene-5,6-oxide + GSH + H+ -> 1-nitro-5-glutathionyl-6-hydroxy-5,6-dihydronaphthalene in the cytosol. 1-nitro-5-glutathionyl-6-hydroxy-5,6-dihydronaphthalene glutathione-lyase (epoxide-forming) (EC 2.5.1.18), encoded by GSTP1.
- 1-nitronaphthalene-5,6-oxide + GSH + H+ -> 1-nitro-5-glutathionyl-6-hydroxy-5,6-dihydronaphthalene in the cytosol. 1-nitro-5-glutathionyl-6-hydroxy-5,6-dihydronaphthalene glutathione-lyase (epoxide-forming) (EC 2.5.1.18), encoded by MGST2.
- 1-nitronaphthalene-5,6-oxide + GSH + H+ -> 1-nitro-5-glutathionyl-6-hydroxy-5,6-dihydronaphthalene in the cytosol. 1-nitro-5-glutathionyl-6-hydroxy-5,6-dihydronaphthalene glutathione-lyase (epoxide-forming) (EC 2.5.1.18), encoded by GSTM1.
- 1-nitronaphthalene-5,6-oxide + GSH + H+ -> 1-nitro-5-glutathionyl-6-hydroxy-5,6-dihydronaphthalene in the cytosol. 1-nitro-5-glutathionyl-6-hydroxy-5,6-dihydronaphthalene glutathione-lyase (epoxide-forming) (EC 2.5.1.18), encoded by GSTM5.
- 1-nitronaphthalene-5,6-oxide + GSH + H+ -> 1-nitro-5-glutathionyl-6-hydroxy-5,6-dihydronaphthalene in the cytosol. 1-nitro-5-glutathionyl-6-hydroxy-5,6-dihydronaphthalene glutathione-lyase (epoxide-forming) (EC 2.5.1.18), encoded by GSTM3.
- 1-nitronaphthalene-5,6-oxide + GSH + H+ -> 1-nitro-5-glutathionyl-6-hydroxy-5,6-dihydronaphthalene in the cytosol. 1-nitro-5-glutathionyl-6-hydroxy-5,6-dihydronaphthalene glutathione-lyase (epoxide-forming) (EC 2.5.1.18), encoded by MGST3.
- 1-nitronaphthalene-5,6-oxide + GSH + H+ -> 1-nitro-5-glutathionyl-6-hydroxy-5,6-dihydronaphthalene in the cytosol. 1-nitro-5-glutathionyl-6-hydroxy-5,6-dihydronaphthalene glutathione-lyase (epoxide-forming) (EC 2.5.1.18), encoded by GSTO1.
- 1-nitronaphthalene-7,8-oxide + GSH + H+ -> 1-nitro-7-hydroxy-8-glutathionyl-7,8-dihydronaphthalene in the cytosol. 1-nitro-7-hydroxy-8-glutathionyl-7,8-dihydronaphthalene glutathione-lyase (epoxide-forming) (EC 2.5.1.18), encoded by MGST1.
- 1-nitronaphthalene-7,8-oxide + GSH + H+ -> 1-nitro-7-hydroxy-8-glutathionyl-7,8-dihydronaphthalene in the cytosol. 1-nitro-7-hydroxy-8-glutathionyl-7,8-dihydronaphthalene glutathione-lyase (epoxide-forming) (EC 2.5.1.18), encoded by GSTM4.
- 1-nitronaphthalene-7,8-oxide + GSH + H+ -> 1-nitro-7-hydroxy-8-glutathionyl-7,8-dihydronaphthalene in the cytosol. 1-nitro-7-hydroxy-8-glutathionyl-7,8-dihydronaphthalene glutathione-lyase (epoxide-forming) (EC 2.5.1.18), encoded by GSTA4.
- 1-nitronaphthalene-7,8-oxide + GSH + H+ -> 1-nitro-7-hydroxy-8-glutathionyl-7,8-dihydronaphthalene in the cytosol. 1-nitro-7-hydroxy-8-glutathionyl-7,8-dihydronaphthalene glutathione-lyase (epoxide-forming) (EC 2.5.1.18), encoded by GSTA3.
- 1-nitronaphthalene-7,8-oxide + GSH + H+ -> 1-nitro-7-hydroxy-8-glutathionyl-7,8-dihydronaphthalene in the cytosol. 1-nitro-7-hydroxy-8-glutathionyl-7,8-dihydronaphthalene glutathione-lyase (epoxide-forming) (EC 2.5.1.18), encoded by GSTA5.
- 1-nitronaphthalene-7,8-oxide + GSH + H+ -> 1-nitro-7-hydroxy-8-glutathionyl-7,8-dihydronaphthalene in the cytosol. 1-nitro-7-hydroxy-8-glutathionyl-7,8-dihydronaphthalene glutathione-lyase (epoxide-forming) (EC 2.5.1.18), encoded by GSTK1.
- 1-nitronaphthalene-7,8-oxide + GSH + H+ -> 1-nitro-7-hydroxy-8-glutathionyl-7,8-dihydronaphthalene in the cytosol. 1-nitro-7-hydroxy-8-glutathionyl-7,8-dihydronaphthalene glutathione-lyase (epoxide-forming) (EC 2.5.1.18), encoded by GSTM2.
- 1-nitronaphthalene-7,8-oxide + GSH + H+ -> 1-nitro-7-hydroxy-8-glutathionyl-7,8-dihydronaphthalene in the cytosol. 1-nitro-7-hydroxy-8-glutathionyl-7,8-dihydronaphthalene glutathione-lyase (epoxide-forming) (EC 2.5.1.18), encoded by GSTA1.
- 1-nitronaphthalene-7,8-oxide + GSH + H+ -> 1-nitro-7-hydroxy-8-glutathionyl-7,8-dihydronaphthalene in the cytosol. 1-nitro-7-hydroxy-8-glutathionyl-7,8-dihydronaphthalene glutathione-lyase (epoxide-forming) (EC 2.5.1.18), encoded by GSTA2.
- 1-nitronaphthalene-7,8-oxide + GSH + H+ -> 1-nitro-7-hydroxy-8-glutathionyl-7,8-dihydronaphthalene in the cytosol. 1-nitro-7-hydroxy-8-glutathionyl-7,8-dihydronaphthalene glutathione-lyase (epoxide-forming) (EC 2.5.1.18), encoded by GSTO2.
- 1-nitronaphthalene-7,8-oxide + GSH + H+ -> 1-nitro-7-hydroxy-8-glutathionyl-7,8-dihydronaphthalene in the cytosol. 1-nitro-7-hydroxy-8-glutathionyl-7,8-dihydronaphthalene glutathione-lyase (epoxide-forming) (EC 2.5.1.18), encoded by GSTP1.
- 1-nitronaphthalene-7,8-oxide + GSH + H+ -> 1-nitro-7-hydroxy-8-glutathionyl-7,8-dihydronaphthalene in the cytosol. 1-nitro-7-hydroxy-8-glutathionyl-7,8-dihydronaphthalene glutathione-lyase (epoxide-forming) (EC 2.5.1.18), encoded by MGST2.
- 1-nitronaphthalene-7,8-oxide + GSH + H+ -> 1-nitro-7-hydroxy-8-glutathionyl-7,8-dihydronaphthalene in the cytosol. 1-nitro-7-hydroxy-8-glutathionyl-7,8-dihydronaphthalene glutathione-lyase (epoxide-forming) (EC 2.5.1.18), encoded by GSTM1.
- 1-nitronaphthalene-7,8-oxide + GSH + H+ -> 1-nitro-7-hydroxy-8-glutathionyl-7,8-dihydronaphthalene in the cytosol. 1-nitro-7-hydroxy-8-glutathionyl-7,8-dihydronaphthalene glutathione-lyase (epoxide-forming) (EC 2.5.1.18), encoded by GSTM5.
- 1-nitronaphthalene-7,8-oxide + GSH + H+ -> 1-nitro-7-hydroxy-8-glutathionyl-7,8-dihydronaphthalene in the cytosol. 1-nitro-7-hydroxy-8-glutathionyl-7,8-dihydronaphthalene glutathione-lyase (epoxide-forming) (EC 2.5.1.18), encoded by GSTM3.
- 1-nitronaphthalene-7,8-oxide + GSH + H+ -> 1-nitro-7-hydroxy-8-glutathionyl-7,8-dihydronaphthalene in the cytosol. 1-nitro-7-hydroxy-8-glutathionyl-7,8-dihydronaphthalene glutathione-lyase (epoxide-forming) (EC 2.5.1.18), encoded by MGST3.
- 1-nitronaphthalene-7,8-oxide + GSH + H+ -> 1-nitro-7-hydroxy-8-glutathionyl-7,8-dihydronaphthalene in the cytosol. 1-nitro-7-hydroxy-8-glutathionyl-7,8-dihydronaphthalene glutathione-lyase (epoxide-forming) (EC 2.5.1.18), encoded by GSTO1.
- 1-nitronaphthalene-7,8-oxide + GSH + H+ -> 1-nitro-7-glutathionyl-8-hydroxy-7,8-dihydronaphthalene in the cytosol. 1-nitro-7-glutathionyl-8-hydroxy-7,8-dihydronaphthalene glutathione-lyase (epoxide-forming) (EC 2.5.1.18), encoded by MGST1.
- 1-nitronaphthalene-7,8-oxide + GSH + H+ -> 1-nitro-7-glutathionyl-8-hydroxy-7,8-dihydronaphthalene in the cytosol. 1-nitro-7-glutathionyl-8-hydroxy-7,8-dihydronaphthalene glutathione-lyase (epoxide-forming) (EC 2.5.1.18), encoded by GSTM4.
- 1-nitronaphthalene-7,8-oxide + GSH + H+ -> 1-nitro-7-glutathionyl-8-hydroxy-7,8-dihydronaphthalene in the cytosol. 1-nitro-7-glutathionyl-8-hydroxy-7,8-dihydronaphthalene glutathione-lyase (epoxide-forming) (EC 2.5.1.18), encoded by GSTA4.
- 1-nitronaphthalene-7,8-oxide + GSH + H+ -> 1-nitro-7-glutathionyl-8-hydroxy-7,8-dihydronaphthalene in the cytosol. 1-nitro-7-glutathionyl-8-hydroxy-7,8-dihydronaphthalene glutathione-lyase (epoxide-forming) (EC 2.5.1.18), encoded by GSTA3.
- 1-nitronaphthalene-7,8-oxide + GSH + H+ -> 1-nitro-7-glutathionyl-8-hydroxy-7,8-dihydronaphthalene in the cytosol. 1-nitro-7-glutathionyl-8-hydroxy-7,8-dihydronaphthalene glutathione-lyase (epoxide-forming) (EC 2.5.1.18), encoded by GSTA5.
- 1-nitronaphthalene-7,8-oxide + GSH + H+ -> 1-nitro-7-glutathionyl-8-hydroxy-7,8-dihydronaphthalene in the cytosol. 1-nitro-7-glutathionyl-8-hydroxy-7,8-dihydronaphthalene glutathione-lyase (epoxide-forming) (EC 2.5.1.18), encoded by GSTK1.
- 1-nitronaphthalene-7,8-oxide + GSH + H+ -> 1-nitro-7-glutathionyl-8-hydroxy-7,8-dihydronaphthalene in the cytosol. 1-nitro-7-glutathionyl-8-hydroxy-7,8-dihydronaphthalene glutathione-lyase (epoxide-forming) (EC 2.5.1.18), encoded by GSTM2.
- 1-nitronaphthalene-7,8-oxide + GSH + H+ -> 1-nitro-7-glutathionyl-8-hydroxy-7,8-dihydronaphthalene in the cytosol. 1-nitro-7-glutathionyl-8-hydroxy-7,8-dihydronaphthalene glutathione-lyase (epoxide-forming) (EC 2.5.1.18), encoded by GSTA1.
- 1-nitronaphthalene-7,8-oxide + GSH + H+ -> 1-nitro-7-glutathionyl-8-hydroxy-7,8-dihydronaphthalene in the cytosol. 1-nitro-7-glutathionyl-8-hydroxy-7,8-dihydronaphthalene glutathione-lyase (epoxide-forming) (EC 2.5.1.18), encoded by GSTA2.
- 1-nitronaphthalene-7,8-oxide + GSH + H+ -> 1-nitro-7-glutathionyl-8-hydroxy-7,8-dihydronaphthalene in the cytosol. 1-nitro-7-glutathionyl-8-hydroxy-7,8-dihydronaphthalene glutathione-lyase (epoxide-forming) (EC 2.5.1.18), encoded by GSTO2.
- 1-nitronaphthalene-7,8-oxide + GSH + H+ -> 1-nitro-7-glutathionyl-8-hydroxy-7,8-dihydronaphthalene in the cytosol. 1-nitro-7-glutathionyl-8-hydroxy-7,8-dihydronaphthalene glutathione-lyase (epoxide-forming) (EC 2.5.1.18), encoded by GSTP1.
- 1-nitronaphthalene-7,8-oxide + GSH + H+ -> 1-nitro-7-glutathionyl-8-hydroxy-7,8-dihydronaphthalene in the cytosol. 1-nitro-7-glutathionyl-8-hydroxy-7,8-dihydronaphthalene glutathione-lyase (epoxide-forming) (EC 2.5.1.18), encoded by MGST2.
- 1-nitronaphthalene-7,8-oxide + GSH + H+ -> 1-nitro-7-glutathionyl-8-hydroxy-7,8-dihydronaphthalene in the cytosol. 1-nitro-7-glutathionyl-8-hydroxy-7,8-dihydronaphthalene glutathione-lyase (epoxide-forming) (EC 2.5.1.18), encoded by GSTM1.
- 1-nitronaphthalene-7,8-oxide + GSH + H+ -> 1-nitro-7-glutathionyl-8-hydroxy-7,8-dihydronaphthalene in the cytosol. 1-nitro-7-glutathionyl-8-hydroxy-7,8-dihydronaphthalene glutathione-lyase (epoxide-forming) (EC 2.5.1.18), encoded by GSTM5.
- 1-nitronaphthalene-7,8-oxide + GSH + H+ -> 1-nitro-7-glutathionyl-8-hydroxy-7,8-dihydronaphthalene in the cytosol. 1-nitro-7-glutathionyl-8-hydroxy-7,8-dihydronaphthalene glutathione-lyase (epoxide-forming) (EC 2.5.1.18), encoded by GSTM3.
- 1-nitronaphthalene-7,8-oxide + GSH + H+ -> 1-nitro-7-glutathionyl-8-hydroxy-7,8-dihydronaphthalene in the cytosol. 1-nitro-7-glutathionyl-8-hydroxy-7,8-dihydronaphthalene glutathione-lyase (epoxide-forming) (EC 2.5.1.18), encoded by MGST3.
- 1-nitronaphthalene-7,8-oxide + GSH + H+ -> 1-nitro-7-glutathionyl-8-hydroxy-7,8-dihydronaphthalene in the cytosol. 1-nitro-7-glutathionyl-8-hydroxy-7,8-dihydronaphthalene glutathione-lyase (epoxide-forming) (EC 2.5.1.18), encoded by GSTO1.
- 2,2-dichloroacetaldehyde + GSH + H+ -> S-(2,2-dichloro-1-hydroxy)ethyl glutathione in the cytosol. S-(2,2-dichloro-1-hydroxy)ethyl-glutathione 2,2-dichloroacetaldehyde-lyase (glutathione-forming) (EC 2.5.1.18), encoded by MGST1.
- 2,2-dichloroacetaldehyde + GSH + H+ -> S-(2,2-dichloro-1-hydroxy)ethyl glutathione in the cytosol. S-(2,2-dichloro-1-hydroxy)ethyl-glutathione 2,2-dichloroacetaldehyde-lyase (glutathione-forming) (EC 2.5.1.18), encoded by GSTM4.
- 2,2-dichloroacetaldehyde + GSH + H+ -> S-(2,2-dichloro-1-hydroxy)ethyl glutathione in the cytosol. S-(2,2-dichloro-1-hydroxy)ethyl-glutathione 2,2-dichloroacetaldehyde-lyase (glutathione-forming) (EC 2.5.1.18), encoded by GSTA4.
- 2,2-dichloroacetaldehyde + GSH + H+ -> S-(2,2-dichloro-1-hydroxy)ethyl glutathione in the cytosol. S-(2,2-dichloro-1-hydroxy)ethyl-glutathione 2,2-dichloroacetaldehyde-lyase (glutathione-forming) (EC 2.5.1.18), encoded by GSTA3.
- noradrenaline + SAM -> adrenaline + H+ + SAH in the cytosol. S-Adenosyl-L-methionine:phenylethanolamine N-methyltransferase (EC 2.1.1.28), encoded by PNMT.
- adrenaline + H2O + O2 -> 3,4-dihydroxymandelaldehyde + H2O2 + methylamine in the cytosol. 4-[(1R)-1-Hydroxy-2-(methylamino)ethyl]-1,2-benzenediol:oxygen oxidoreductase(deaminating)(flavin-containing) (EC 1.4.3.4), encoded by MAOB.
- 3,4-dihydroxymandelaldehyde + H2O + NAD+ -> 3,4-dihydroxymandelate + 2 H+ + NADH in the cytosol. 3,4-Dihydroxymandelaldehyde:NAD+ oxidoreductase (EC 1.2.1.5), encoded by ALDH3B1.
- 3,4-dihydroxymandelate + SAM -> H+ + SAH + vanillylmandelate in the cytosol. S-Adenosyl-L-methionine:catechol O-methyltransferase (EC 2.1.1.6), encoded by COMT.
- H+ + SAH + vanillylmandelate -> 3,4-dihydroxymandelate + SAM in the cytosol. S-Adenosyl-L-methionine:catechol O-methyltransferase (reversible) (EC 2.1.1.6), encoded by COMT.
- 3,4-dihydroxymandelate + SAM -> H+ + SAH + vanillylmandelate in the cytosol. S-Adenosyl-L-methionine:catechol O-methyltransferase (EC 2.1.1.6), encoded by LRRC51.
- H+ + SAH + vanillylmandelate -> 3,4-dihydroxymandelate + SAM in the cytosol. S-Adenosyl-L-methionine:catechol O-methyltransferase (reversible) (EC 2.1.1.6), encoded by LRRC51.
- 3,4-dihydroxymandelaldehyde + H2O + NAD+ -> 3,4-dihydroxymandelate + 2 H+ + NADH in the cytosol. 3,4-Dihydroxymandelaldehyde:NAD+ oxidoreductase (EC 1.2.1.5), encoded by ALDH3A1.
- 3,4-dihydroxymandelaldehyde + H2O + NAD+ -> 3,4-dihydroxymandelate + 2 H+ + NADH in the cytosol. 3,4-Dihydroxymandelaldehyde:NAD+ oxidoreductase (EC 1.2.1.5), encoded by ALDH3B2.
- 3,4-dihydroxymandelaldehyde + H2O + NAD+ -> 3,4-dihydroxymandelate + 2 H+ + NADH in the cytosol. 3,4-Dihydroxymandelaldehyde:NAD+ oxidoreductase (EC 1.2.1.5), encoded by ALDH1A3.
- 3,4-dihydroxymandelaldehyde + H2O + NADP+ -> 3,4-dihydroxymandelate + 2 H+ + NADPH in the cytosol. 3,4-Dihydroxymandelaldehyde:NADP+ oxidoreductase (EC 1.2.1.5), encoded by ALDH3B1.
- 3,4-dihydroxymandelaldehyde + H2O + NADP+ -> 3,4-dihydroxymandelate + 2 H+ + NADPH in the cytosol. 3,4-Dihydroxymandelaldehyde:NADP+ oxidoreductase (EC 1.2.1.5), encoded by ALDH3A1.
- 3,4-dihydroxymandelaldehyde + H2O + NADP+ -> 3,4-dihydroxymandelate + 2 H+ + NADPH in the cytosol. 3,4-Dihydroxymandelaldehyde:NADP+ oxidoreductase (EC 1.2.1.5), encoded by ALDH3B2.
- 3,4-dihydroxymandelaldehyde + H2O + NADP+ -> 3,4-dihydroxymandelate + 2 H+ + NADPH in the cytosol. 3,4-Dihydroxymandelaldehyde:NADP+ oxidoreductase (EC 1.2.1.5), encoded by ALDH1A3.
- 3,4-dihydroxymandelaldehyde + H+ + NADH -> 3,4-dihydroxyphenylethyleneglycol + NAD+ in the cytosol. 3,4-dihydroxyphenylethyleneglycol:NAD+ oxidoreductase (EC 1.1.1.1), encoded by ADHFE1.
- 3,4-dihydroxyphenylethyleneglycol + NAD+ -> 3,4-dihydroxymandelaldehyde + H+ + NADH in the cytosol. 3,4-dihydroxyphenylethyleneglycol:NAD+ oxidoreductase (reversible) (EC 1.1.1.1), encoded by ADHFE1.
- 3,4-dihydroxymandelaldehyde + H+ + NADH -> 3,4-dihydroxyphenylethyleneglycol + NAD+ in the cytosol. 3,4-dihydroxyphenylethyleneglycol:NAD+ oxidoreductase (EC 1.1.1.1), encoded by ADH6.
- 3,4-dihydroxyphenylethyleneglycol + NAD+ -> 3,4-dihydroxymandelaldehyde + H+ + NADH in the cytosol. 3,4-dihydroxyphenylethyleneglycol:NAD+ oxidoreductase (reversible) (EC 1.1.1.1), encoded by ADH6.
- 3,4-dihydroxymandelaldehyde + H+ + NADH -> 3,4-dihydroxyphenylethyleneglycol + NAD+ in the cytosol. 3,4-dihydroxyphenylethyleneglycol:NAD+ oxidoreductase (EC 1.1.1.1), encoded by ADH1A.
- 3,4-dihydroxyphenylethyleneglycol + NAD+ -> 3,4-dihydroxymandelaldehyde + H+ + NADH in the cytosol. 3,4-dihydroxyphenylethyleneglycol:NAD+ oxidoreductase (reversible) (EC 1.1.1.1), encoded by ADH1A.
- 3,4-dihydroxymandelaldehyde + H+ + NADH -> 3,4-dihydroxyphenylethyleneglycol + NAD+ in the cytosol. 3,4-dihydroxyphenylethyleneglycol:NAD+ oxidoreductase (EC 1.1.1.1), encoded by ADH7.
- 3,4-dihydroxyphenylethyleneglycol + NAD+ -> 3,4-dihydroxymandelaldehyde + H+ + NADH in the cytosol. 3,4-dihydroxyphenylethyleneglycol:NAD+ oxidoreductase (reversible) (EC 1.1.1.1), encoded by ADH7.
- 3,4-dihydroxymandelaldehyde + H+ + NADH -> 3,4-dihydroxyphenylethyleneglycol + NAD+ in the cytosol. 3,4-dihydroxyphenylethyleneglycol:NAD+ oxidoreductase (EC 1.1.1.1), encoded by ADH1B.
- 3,4-dihydroxyphenylethyleneglycol + NAD+ -> 3,4-dihydroxymandelaldehyde + H+ + NADH in the cytosol. 3,4-dihydroxyphenylethyleneglycol:NAD+ oxidoreductase (reversible) (EC 1.1.1.1), encoded by ADH1B.
- 3,4-dihydroxymandelaldehyde + H+ + NADH -> 3,4-dihydroxyphenylethyleneglycol + NAD+ in the cytosol. 3,4-dihydroxyphenylethyleneglycol:NAD+ oxidoreductase (EC 1.1.1.1), encoded by ADH5.
- 3,4-dihydroxyphenylethyleneglycol + NAD+ -> 3,4-dihydroxymandelaldehyde + H+ + NADH in the cytosol. 3,4-dihydroxyphenylethyleneglycol:NAD+ oxidoreductase (reversible) (EC 1.1.1.1), encoded by ADH5.
- 3,4-dihydroxymandelaldehyde + H+ + NADH -> 3,4-dihydroxyphenylethyleneglycol + NAD+ in the cytosol. 3,4-dihydroxyphenylethyleneglycol:NAD+ oxidoreductase (EC 1.1.1.1), encoded by ADH4.
- 3,4-dihydroxyphenylethyleneglycol + NAD+ -> 3,4-dihydroxymandelaldehyde + H+ + NADH in the cytosol. 3,4-dihydroxyphenylethyleneglycol:NAD+ oxidoreductase (reversible) (EC 1.1.1.1), encoded by ADH4.
- 3,4-dihydroxymandelaldehyde + H+ + NADH -> 3,4-dihydroxyphenylethyleneglycol + NAD+ in the cytosol. 3,4-dihydroxyphenylethyleneglycol:NAD+ oxidoreductase (EC 1.1.1.1), encoded by ADH1C.
- 3,4-dihydroxyphenylethyleneglycol + NAD+ -> 3,4-dihydroxymandelaldehyde + H+ + NADH in the cytosol. 3,4-dihydroxyphenylethyleneglycol:NAD+ oxidoreductase (reversible) (EC 1.1.1.1), encoded by ADH1C.
- H2O + methylamine + O2 -> formaldehyde + H2O2 + NH4+ in the cytosol. Methylamine Oxidase (EC 1.4.3.6), encoded by AOC1.
- H2O + methylamine + O2 -> formaldehyde + H2O2 + NH4+ in the cytosol. Methylamine Oxidase (EC 1.4.3.6), encoded by AOC3.
- H2O + methylamine + O2 -> formaldehyde + H2O2 + NH4+ in the cytosol. Methylamine Oxidase (EC 1.4.3.6), encoded by AOC2.
- H2O + methylamine + O2 -> formaldehyde + H+ + H2O2 + NH3 in the cytosol. methylamine:oxygen oxidoreductase (deaminating) (copper-containing) (EC 1.4.3.6, 1.4.3.21, 1.4.3.22), encoded by AOC1.
- H2O + methylamine + O2 -> formaldehyde + H+ + H2O2 + NH3 in the cytosol. methylamine:oxygen oxidoreductase (deaminating) (copper-containing) (EC 1.4.3.6, 1.4.3.21, 1.4.3.22), encoded by AOC3.
- H2O + methylamine + O2 -> formaldehyde + H+ + H2O2 + NH3 in the cytosol. methylamine:oxygen oxidoreductase (deaminating) (copper-containing) (EC 1.4.3.6, 1.4.3.21, 1.4.3.22), encoded by AOC2.
- adrenaline + H2O + O2 -> 3,4-dihydroxymandelaldehyde + H2O2 + methylamine in the cytosol. 4-[(1R)-1-Hydroxy-2-(methylamino)ethyl]-1,2-benzenediol:oxygen oxidoreductase(deaminating)(flavin-containing) (EC 1.4.3.4), encoded by MAOA.
- adrenaline + SAM -> H+ + L-metanephrine + SAH in the cytosol. S-Adenosyl-L-methionine:catechol O-methyltransferase (EC 2.1.1.6), encoded by COMT.
- H2O + L-metanephrine + O2 -> 3-methoxy-4-hydroxyphenylglycolaldehyde + H2O2 + methylamine in the cytosol. L-Metanephrine:oxygen oxidoreductase (deaminating) (flavin-containing) (EC 1.4.3.4), encoded by MAOB.
- 3-methoxy-4-hydroxyphenylglycolaldehyde + H2O + NAD+ -> 2 H+ + NADH + vanillylmandelate in the cytosol. 3-Methoxy-4-hydroxyphenylglycolaldehyde:NAD+ oxidoreductase (EC 1.2.1.5), encoded by ALDH3B1.
- 3-methoxy-4-hydroxyphenylglycolaldehyde + H2O + NAD+ -> 2 H+ + NADH + vanillylmandelate in the cytosol. 3-Methoxy-4-hydroxyphenylglycolaldehyde:NAD+ oxidoreductase (EC 1.2.1.5), encoded by ALDH3A1.
- 3-methoxy-4-hydroxyphenylglycolaldehyde + H2O + NAD+ -> 2 H+ + NADH + vanillylmandelate in the cytosol. 3-Methoxy-4-hydroxyphenylglycolaldehyde:NAD+ oxidoreductase (EC 1.2.1.5), encoded by ALDH3B2.